Cardiolipin Biosynthesis CL(18:4(6Z,9Z,12Z,15Z)/16:1(9Z)/22:5(4Z,7Z,10Z,13Z,16Z)/18:2(9Z,12Z)) (SMP0659963)

Organism: Rattus norvegicus
Category: Metabolite Pathway / Metabolic

Summary
Cardiolipin (CL) is an important component of the inner mitochondrial membrane where it constitutes about 20% of the total lipid composition. It is essential for the optimal function of numerous enzymes that are involved in mitochondrial energy metabolism (Wikipedia). Cardiolipin biosynthesis occurs mainly in the mitochondria, but there also exists an alternative synthesis route for CDP-diacylglycerol that takes place in the endoplasmic reticulum. This second route may supplement this pathway. All membrane-localized enzymes are coloured dark green in the image. First, dihydroxyacetone phosphate (or glycerone phosphate) from glycolysis is used by the cytosolic enzyme glycerol-3-phosphate dehydrogenase [NAD(+)] to synthesize sn-glycerol 3-phosphate. Second, the mitochondrial outer membrane enzyme glycerol-3-phosphate acyltransferase esterifies an acyl-group to the sn-1 position of sn-glycerol 3-phosphate to form 1-acyl-sn-glycerol 3-phosphate (lysophosphatidic acid or LPA). Third, the enzyme 1-acyl-sn-glycerol-3-phosphate acyltransferase converts LPA into phosphatidic acid (PA or 1,2-diacyl-sn-glycerol 3-phosphate) by esterifying an acyl-group to the sn-2 position of the glycerol backbone. PA is then transferred to the inner mitochondrial membrane to continue cardiolipin synthesis. Fourth, magnesium-dependent phosphatidate cytidylyltransferase catalyzes the conversion of PA into CDP-diacylglycerol. Fifth, CDP-diacylglycerol--glycerol-3-phosphate 3-phosphatidyltransferase synthesizes phosphatidylglycerophosphate (PGP). Sixth, phosphatidylglycerophosphatase and protein-tyrosine phosphatase dephosphorylates PGP to form phosphatidylglycerol (PG). Last, cardiolipin synthase catalyzes the synthesis of cardiolipin by transferring a phosphatidyl group from a second CDP-diacylglycerol to PG. It requires a divalent metal cation cofactor.

References
PMID 15057822, PMID 22673903, PMID 15489334, PMID 15632090